Streptococcus salivarius JIM8777 (Bhagyasri20/ScRNA_seq): Ubiquinone and other terpenoid-quinone biosynthesis
Organism: Streptococcus salivarius JIM8777
3 reactions.
The model file names no subsystems; reactions are grouped by the subsystem or pathway that their identifiers have in BiGG, VMH, KEGG or MetaCyc, so a group may be only a fragment of its pathway.

- 2-Demethylmenaquinone 8 + S-Adenosyl-L-methionine <=> S-Adenosyl-L-homocysteine + H+ + Menaquinone 8 in the cytosol. S-adenosylmethione:2-demthylmenaquinone methyltransferase (menaquinone 8), no gene assigned. MetaNetX MNXR204220.
- Chorismate => Isochorismate in the cytosol. Isochorismate Synthase, no gene assigned.
- 2-Oxoglutarate + H+ + Isochorismate <=> 2-Succinyl-6-hydroxy-2,4-cyclohexadiene-1-carboxylate + CO2 + Pyruvate in the cytosol. 2 succinyl 6 hydroxy 2 4 cyclohexadiene 1 carboxylate synthase, no gene assigned. MetaNetX MNXR151575.